Pathway: Biosynthesis of secondary metabolites - Proteus hauseri (part 1 of 3)
KEGG pathway phau01110
Organism: Proteus hauseri (Prokaryotes > Bacteria > Enterobacteria > Proteus)
Derived from the reference map by orthology, which does not show that the pathway is active here.
Class: Pathway map

Heme biosynthesis, plants and bacteria, glutamate => heme (module M00121, complete in this genome)
1) L-Glutamate <=> L-Glutamyl-tRNA(Glu). tRNA(Glu) + L-Glutamate + ATP <=> L-Glutamyl-tRNA(Glu) + Diphosphate + AMP (R05578, EC 6.1.1.17). Catalysed by glutamyl-tRNA synthetase: PH4a_01280.
2) L-Glutamyl-tRNA(Glu) <=> (S)-4-Amino-5-oxopentanoate. L-Glutamyl-tRNA(Glu) + NADPH + H+ <=> (S)-4-Amino-5-oxopentanoate + tRNA(Glu) + NADP+ (R04109, EC 1.2.1.70). Catalysed by glutamyl-tRNA reductase: PH4a_16355.
3) (S)-4-Amino-5-oxopentanoate <=> 5-Aminolevulinate. 5-Aminolevulinate <=> (S)-4-Amino-5-oxopentanoate (R02272, EC 5.4.3.8). Catalysed by glutamate-1-semialdehyde 2,1-aminomutase: hemL (PH4a_11025).
4) 5-Aminolevulinate <=> Porphobilinogen. 2 5-Aminolevulinate <=> Porphobilinogen + 2 H2O (R00036, EC 4.2.1.24). Catalysed by porphobilinogen synthase: PH4a_16600.
5) Porphobilinogen <=> Hydroxymethylbilane. 4 Porphobilinogen + H2O <=> Hydroxymethylbilane + 4 Ammonia (R00084, EC 2.5.1.61). Catalysed by hydroxymethylbilane synthase: PH4a_08130.
6) Hydroxymethylbilane <=> Uroporphyrinogen III. Hydroxymethylbilane <=> Uroporphyrinogen III + H2O (R03165, EC 4.2.1.75). Catalysed by uroporphyrinogen-III synthase: PH4a_08125.
7) Uroporphyrinogen III <=> Coproporphyrinogen III. Uroporphyrinogen III <=> Coproporphyrinogen III + 4 CO2 (R03197, EC 4.1.1.37). Catalysed by uroporphyrinogen decarboxylase: PH4a_05450.
8) Coproporphyrinogen III <=> Protoporphyrinogen IX. Coproporphyrinogen III + Oxygen <=> Protoporphyrinogen IX + 2 CO2 + 2 H2O (R03220, EC 1.3.3.3). Catalysed by coproporphyrinogen III oxidase: PH4a_01395. Alternatively: Coproporphyrinogen III + 2 S-Adenosyl-L-methionine <=> Protoporphyrinogen IX + 2 CO2 + 2 L-Methionine + 2 5'-Deoxyadenosine (R06895, EC 1.3.98.3). Catalysed by oxygen-independent coproporphyrinogen III oxidase: hemN (PH4a_05975).
9) Protoporphyrinogen IX <=> Protoporphyrin. Protoporphyrinogen IX + 3 Quinone <=> Protoporphyrin + 3 Hydroquinone (R09489, EC 1.3.5.3). Catalysed by menaquinone-dependent protoporphyrinogen oxidase: PH4a_09145.
10) Protoporphyrin <=> Heme. Protoporphyrin + Fe2+ <=> Heme + 2 H+ (R00310, EC 4.98.1.1). Catalysed by protoporphyrin/coproporphyrin ferrochelatase: PH4a_03220.

Valine/isoleucine biosynthesis, pyruvate => valine / 2-oxobutanoate => isoleucine (module M00019, complete in this genome)
1) Pyruvate <=> (S)-2-Acetolactate. (S)-2-Acetolactate + CO2 <=> 2 Pyruvate (R00226, EC 2.2.1.6). Catalysed by acetolactate synthase I/II/III large subunit: PH4a_07970, ilvB (PH4a_08980), PH4a_16400; acetolactate synthase I/III small subunit: PH4a_08985; acetolactate synthase II small subunit: PH4a_07975.
2) (S)-2-Acetolactate <=> 3-Hydroxy-3-methyl-2-oxobutanoic acid (R05071, EC 1.1.1.86). Catalysed by ketol-acid reductoisomerase: PH4a_08000.
3) 3-Hydroxy-3-methyl-2-oxobutanoic acid <=> (R)-2,3-Dihydroxy-3-methylbutanoate. (R)-2,3-Dihydroxy-3-methylbutanoate + NADP+ <=> 3-Hydroxy-3-methyl-2-oxobutanoic acid + NADPH + H+ (R04440, EC 1.1.1.86). Catalysed by ketol-acid reductoisomerase: PH4a_08000.
Alternative to steps 2-3: (S)-2-Acetolactate => (R)-2,3-Dihydroxy-3-methylbutanoate. (R)-2,3-Dihydroxy-3-methylbutanoate + NADP+ <=> (S)-2-Acetolactate + NADPH + H+ (R04439, EC 1.1.1.86). Catalysed by ketol-acid reductoisomerase: PH4a_08000.
4) (R)-2,3-Dihydroxy-3-methylbutanoate <=> 3-Methyl-2-oxobutanoic acid. (R)-2,3-Dihydroxy-3-methylbutanoate <=> 3-Methyl-2-oxobutanoic acid + H2O (R04441, EC 4.2.1.9). Catalysed by dihydroxy-acid dehydratase: PH4a_07985.
5) 3-Methyl-2-oxobutanoic acid <=> L-Valine. L-Valine + 2-Oxoglutarate <=> 3-Methyl-2-oxobutanoic acid + L-Glutamate (R01214, EC 2.6.1.42). Catalysed by branched-chain amino acid aminotransferase: PH4a_07980.
6) New starting compound: 2-Oxobutanoate <=> (S)-2-Aceto-2-hydroxybutanoate. Pyruvate + 2-Oxobutanoate <=> (S)-2-Aceto-2-hydroxybutanoate + CO2 (R08648, EC 2.2.1.6). Catalysed by acetolactate synthase I/II/III large subunit: PH4a_07970, ilvB, PH4a_16400; acetolactate synthase I/III small subunit: PH4a_08985; acetolactate synthase II small subunit: PH4a_07975.
7) (S)-2-Aceto-2-hydroxybutanoate <=> (R)-3-Hydroxy-3-methyl-2-oxopentanoate (R05069, EC 1.1.1.86). Catalysed by ketol-acid reductoisomerase: PH4a_08000.
8) (R)-3-Hydroxy-3-methyl-2-oxopentanoate <=> (R)-2,3-Dihydroxy-3-methylpentanoate. (R)-2,3-Dihydroxy-3-methylpentanoate + NADP+ <=> (R)-3-Hydroxy-3-methyl-2-oxopentanoate + NADPH + H+ (R05068, EC 1.1.1.86). Catalysed by ketol-acid reductoisomerase: PH4a_08000.
9) (R)-2,3-Dihydroxy-3-methylpentanoate <=> (S)-3-Methyl-2-oxopentanoic acid. (R)-2,3-Dihydroxy-3-methylpentanoate <=> (S)-3-Methyl-2-oxopentanoic acid + H2O (R05070, EC 4.2.1.9). Catalysed by dihydroxy-acid dehydratase: PH4a_07985.
10) (S)-3-Methyl-2-oxopentanoic acid <=> L-Isoleucine. L-Isoleucine + 2-Oxoglutarate <=> (S)-3-Methyl-2-oxopentanoic acid + L-Glutamate (R02199, EC 2.6.1.42). Catalysed by branched-chain amino acid aminotransferase: PH4a_07980.

Histidine biosynthesis, PRPP => histidine (module M00026, complete in this genome)
1) 5-Phospho-alpha-D-ribose 1-diphosphate <=> 1-(5-Phospho-D-ribosyl)-ATP. 1-(5-Phospho-D-ribosyl)-ATP + Diphosphate <=> ATP + 5-Phospho-alpha-D-ribose 1-diphosphate (R01071, EC 2.4.2.17). Catalysed by ATP phosphoribosyltransferase: PH4a_12805.
2) 1-(5-Phospho-D-ribosyl)-ATP <=> Phosphoribosyl-AMP. 1-(5-Phospho-D-ribosyl)-ATP + H2O <=> Phosphoribosyl-AMP + Diphosphate (R04035, EC 3.6.1.31). Catalysed by phosphoribosyl-AMP cyclohydrolase / phosphoribosyl-ATP pyrophosphohydrolase: PH4a_12770.
3) Phosphoribosyl-AMP <=> 5-(5-Phospho-D-ribosylaminoformimino)-1-(5-phosphoribosyl)-imidazole-4-carboxamide. Phosphoribosyl-AMP + H2O <=> 5-(5-Phospho-D-ribosylaminoformimino)-1-(5-phosphoribosyl)-imidazole-4-carboxamide (R04037, EC 3.5.4.19). Catalysed by phosphoribosyl-AMP cyclohydrolase / phosphoribosyl-ATP pyrophosphohydrolase: PH4a_12770.
4) 5-(5-Phospho-D-ribosylaminoformimino)-1-(5-phosphoribosyl)-imidazole-4-carboxamide <=> N-(5'-Phospho-D-1'-ribulosylformimino)-5-amino-1-(5''-phospho-D-ribosyl)-4-imidazolecarboxamide (R04640, EC 5.3.1.16). Catalysed by phosphoribosylformimino-5-aminoimidazole carboxamide ribotide isomerase: hisA (PH4a_12780).
5) N-(5'-Phospho-D-1'-ribulosylformimino)-5-amino-1-(5''-phospho-D-ribosyl)-4-imidazolecarboxamide <=> D-erythro-1-(Imidazol-4-yl)glycerol 3-phosphate. N-(5'-Phospho-D-1'-ribulosylformimino)-5-amino-1-(5''-phospho-D-ribosyl)-4-imidazolecarboxamide + L-Glutamine <=> D-erythro-1-(Imidazol-4-yl)glycerol 3-phosphate + 1-(5'-Phosphoribosyl)-5-amino-4-imidazolecarboxamide + L-Glutamate (R04558, EC 4.3.2.10). Catalysed by imidazole glycerol-phosphate synthase subunit HisF: hisF (PH4a_12775); imidazole glycerol-phosphate synthase subunit HisH: hisH (PH4a_12785).
6) D-erythro-1-(Imidazol-4-yl)glycerol 3-phosphate <=> 3-(Imidazol-4-yl)-2-oxopropyl phosphate. D-erythro-1-(Imidazol-4-yl)glycerol 3-phosphate <=> 3-(Imidazol-4-yl)-2-oxopropyl phosphate + H2O (R03457, EC 4.2.1.19). Catalysed by imidazoleglycerol-phosphate dehydratase / histidinol-phosphatase: PH4a_12790.
7) 3-(Imidazol-4-yl)-2-oxopropyl phosphate <=> L-Histidinol phosphate. L-Histidinol phosphate + 2-Oxoglutarate <=> 3-(Imidazol-4-yl)-2-oxopropyl phosphate + L-Glutamate (R03243, EC 2.6.1.9). Catalysed by histidinol-phosphate aminotransferase: PH4a_12795, PH4a_16640.
8) L-Histidinol phosphate <=> L-Histidinol. L-Histidinol phosphate + H2O <=> L-Histidinol + Orthophosphate (R03013, EC 3.1.3.15). Catalysed by imidazoleglycerol-phosphate dehydratase / histidinol-phosphatase: PH4a_12790.
9) L-Histidinol <=> L-Histidinal. L-Histidinol + NAD+ <=> L-Histidinal + NADH + H+ (R03012, EC 1.1.1.23). Catalysed by histidinol dehydrogenase: hisD (PH4a_12800).
10) L-Histidinal <=> L-Histidine. L-Histidinal + H2O + NAD+ <=> L-Histidine + NADH + H+ (R01163, EC 1.1.1.23). Catalysed by histidinol dehydrogenase: hisD.

Riboflavin biosynthesis, plants and bacteria, GTP => riboflavin/FMN/FAD (module M00125, complete in this genome)
1) GTP <=> 2,5-Diamino-6-(5-phospho-D-ribosylamino)pyrimidin-4(3H)-one. GTP + 4 H2O <=> Formate + 2,5-Diamino-6-(5-phospho-D-ribosylamino)pyrimidin-4(3H)-one + 2 Orthophosphate (R00425, EC 3.5.4.25). Catalysed by GTP cyclohydrolase II: ribA (PH4a_14875).
2) 2,5-Diamino-6-(5-phospho-D-ribosylamino)pyrimidin-4(3H)-one <=> 5-Amino-6-(5'-phosphoribosylamino)uracil. 2,5-Diamino-6-(5-phospho-D-ribosylamino)pyrimidin-4(3H)-one + H2O <=> 5-Amino-6-(5'-phosphoribosylamino)uracil + Ammonia (R03459, EC 3.5.4.26). Catalysed by diaminohydroxyphosphoribosylaminopyrimidine deaminase / 5-amino-6-(5-phosphoribosylamino)uracil reductase: PH4a_10405.
3) 5-Amino-6-(5'-phosphoribosylamino)uracil <=> 5-Amino-6-(5'-phospho-D-ribitylamino)uracil. 5-Amino-6-(5'-phospho-D-ribitylamino)uracil + NADP+ <=> 5-Amino-6-(5'-phosphoribosylamino)uracil + NADPH + H+ (R03458, EC 1.1.1.193). Catalysed by diaminohydroxyphosphoribosylaminopyrimidine deaminase / 5-amino-6-(5-phosphoribosylamino)uracil reductase: PH4a_10405.
4) 5-Amino-6-(5'-phospho-D-ribitylamino)uracil <=> 5-Amino-6-(1-D-ribitylamino)uracil. 5-Amino-6-(5'-phospho-D-ribitylamino)uracil + H2O <=> 5-Amino-6-(1-D-ribitylamino)uracil + Orthophosphate (R07280, EC 3.1.3.104). Catalysed by FMN hydrolase / 5-amino-6-(5-phospho-D-ribitylamino)uracil phosphatase: PH4a_08165.
5) New starting compound: D-Ribulose 5-phosphate <=> L-3,4-Dihydroxybutan-2-one 4-phosphate. D-Ribulose 5-phosphate <=> L-3,4-Dihydroxybutan-2-one 4-phosphate + Formate (R07281, EC 4.1.99.12). Catalysed by 3,4-dihydroxy 2-butanone 4-phosphate synthase: ribB (PH4a_04005).
6) 5-Amino-6-(1-D-ribitylamino)uracil + L-3,4-Dihydroxybutan-2-one 4-phosphate <=> 6,7-Dimethyl-8-(D-ribityl)lumazine. 5-Amino-6-(1-D-ribitylamino)uracil + L-3,4-Dihydroxybutan-2-one 4-phosphate <=> 6,7-Dimethyl-8-(D-ribityl)lumazine + 2 H2O + Orthophosphate (R04457, EC 2.5.1.78). Catalysed by 6,7-dimethyl-8-ribityllumazine synthase: PH4a_10410.
7) 6,7-Dimethyl-8-(D-ribityl)lumazine <=> Riboflavin. 2 6,7-Dimethyl-8-(D-ribityl)lumazine <=> Riboflavin + 5-Amino-6-(1-D-ribitylamino)uracil (R00066, EC 2.5.1.9). Catalysed by riboflavin synthase: PH4a_14440.
8) Riboflavin <=> FMN. ATP + Riboflavin <=> ADP + FMN (R00549, EC 2.7.1.26). Catalysed by riboflavin kinase / FMN adenylyltransferase: PH4a_10090.
9) FMN <=> FAD. ATP + FMN <=> Diphosphate + FAD (R00161, EC 2.7.7.2). Catalysed by riboflavin kinase / FMN adenylyltransferase: PH4a_10090.

Menaquinone biosynthesis, chorismate (+ polyprenyl-PP) => menaquinol (module M00116, complete in this genome)
1) Chorismate <=> Isochorismate (R01717, EC 5.4.4.2). Catalysed by menaquinone-specific isochorismate synthase: PH4a_00445.
2) Isochorismate <=> 2-Succinyl-5-enolpyruvyl-6-hydroxy-3-cyclohexene-1-carboxylate. Isochorismate + 2-Oxoglutarate <=> 2-Succinyl-5-enolpyruvyl-6-hydroxy-3-cyclohexene-1-carboxylate + CO2 (R08165, EC 2.2.1.9). Catalysed by 2-succinyl-5-enolpyruvyl-6-hydroxy-3-cyclohexene-1-carboxylate synthase: PH4a_00440.
3) 2-Succinyl-5-enolpyruvyl-6-hydroxy-3-cyclohexene-1-carboxylate <=> (1R,6R)-6-Hydroxy-2-succinylcyclohexa-2,4-diene-1-carboxylate. 2-Succinyl-5-enolpyruvyl-6-hydroxy-3-cyclohexene-1-carboxylate <=> (1R,6R)-6-Hydroxy-2-succinylcyclohexa-2,4-diene-1-carboxylate + Pyruvate (R08166, EC 4.2.99.20). Catalysed by 2-succinyl-6-hydroxy-2,4-cyclohexadiene-1-carboxylate synthase: PH4a_00435.
4) (1R,6R)-6-Hydroxy-2-succinylcyclohexa-2,4-diene-1-carboxylate <=> 2-Succinylbenzoate. 2-Succinylbenzoate + H2O <=> (1R,6R)-6-Hydroxy-2-succinylcyclohexa-2,4-diene-1-carboxylate (R04031, EC 4.2.1.113). Catalysed by o-succinylbenzoate synthase: PH4a_00425.
5) 2-Succinylbenzoate <=> 2-Succinylbenzoyl-CoA. ATP + 2-Succinylbenzoate + CoA <=> AMP + Diphosphate + 2-Succinylbenzoyl-CoA (R04030, EC 6.2.1.26). Catalysed by o-succinylbenzoate---CoA ligase: PH4a_00420.
6) 2-Succinylbenzoyl-CoA <=> 1,4-Dihydroxy-2-naphthoyl-CoA. 2-Succinylbenzoyl-CoA <=> 1,4-Dihydroxy-2-naphthoyl-CoA + H2O (R07263, EC 4.1.3.36). Catalysed by naphthoate synthase: PH4a_00430.
7) 1,4-Dihydroxy-2-naphthoyl-CoA <=> 1,4-Dihydroxy-2-naphthoate. 1,4-Dihydroxy-2-naphthoyl-CoA + H2O <=> 1,4-Dihydroxy-2-naphthoate + CoA (R07262, EC 3.1.2.28). Catalysed by 1,4-dihydroxy-2-naphthoyl-CoA hydrolase: PH4a_14355.
8) 1,4-Dihydroxy-2-naphthoate + all-trans-Polyprenyl diphosphate <=> Demethylmenaquinol. all-trans-Polyprenyl diphosphate + 1,4-Dihydroxy-2-naphthoate <=> Demethylmenaquinol + Diphosphate + CO2 (R10757, EC 2.5.1.74). Catalysed by 1,4-dihydroxy-2-naphthoate polyprenyltransferase: PH4a_07475.
9) Demethylmenaquinol <=> Menaquinol. Demethylmenaquinol + S-Adenosyl-L-methionine <=> Menaquinol + S-Adenosyl-L-homocysteine (R09736, EC 2.1.1.163). Catalysed by demethylmenaquinone methyltransferase / 2-methoxy-6-polyprenyl-1,4-benzoquinol methylase: PH4a_09070.

Ubiquinone biosynthesis, prokaryotes, chorismate (+ polyprenyl-PP) => ubiquinol (module M00117, complete in this genome)
1) Chorismate <=> 4-Hydroxybenzoate. 4-Hydroxybenzoate + Pyruvate <=> Chorismate (R01302, EC 4.1.3.40). Catalysed by chorismate lyase: PH4a_05315.
2) 4-Hydroxybenzoate + all-trans-Polyprenyl diphosphate <=> 4-Hydroxy-3-polyprenylbenzoate. all-trans-Polyprenyl diphosphate + 4-Hydroxybenzoate <=> 4-Hydroxy-3-polyprenylbenzoate + Diphosphate (R05000, EC 2.5.1.39). Catalysed by 4-hydroxybenzoate polyprenyltransferase: ubiA (PH4a_05310).
3) 4-Hydroxy-3-polyprenylbenzoate <=> 2-Polyprenylphenol. 2-Polyprenylphenol + CO2 <=> 4-Hydroxy-3-polyprenylbenzoate (R04985, EC 4.1.1.98). Catalysed by 4-hydroxy-3-polyprenylbenzoate decarboxylase: PH4a_09110; flavin prenyltransferase: PH4a_00670.
4) 2-Polyprenylphenol <=> 2-Polyprenyl-6-hydroxyphenol. 2-Polyprenylphenol + NADPH + H+ + Oxygen <=> 2-Polyprenyl-6-hydroxyphenol + NADP+ + H2O (R08768, EC 1.14.13.240). Catalysed by 2-polyprenylphenol 6-hydroxylase: PH4a_02085.
5) 2-Polyprenyl-6-hydroxyphenol <=> 2-Polyprenyl-6-methoxyphenol. 2-Polyprenyl-6-hydroxyphenol + S-Adenosyl-L-methionine <=> 2-Polyprenyl-6-methoxyphenol + S-Adenosyl-L-homocysteine (R08769, EC 2.1.1.222). Catalysed by 2-polyprenyl-6-hydroxyphenyl methylase / 3-demethylubiquinone-9 3-methyltransferase: PH4a_00370.
6) 2-Polyprenyl-6-methoxyphenol <=> 2-Methoxy-6-all-trans-polyprenyl-1,4-benzoquinol. 2-Polyprenyl-6-methoxyphenol + Oxygen <=> 2-Methoxy-6-all-trans-polyprenyl-1,4-benzoquinol + H2O (R12658, EC 1.14.13.-). Catalysed by 2-octaprenyl-6-methoxyphenol hydroxylase: PH4a_02090.
7) 2-Methoxy-6-all-trans-polyprenyl-1,4-benzoquinol <=> 5-Methoxy-2-methyl-3-(all-trans-polyprenyl)benzene-1,4-diol. S-Adenosyl-L-methionine + 2-Methoxy-6-all-trans-polyprenyl-1,4-benzoquinol <=> S-Adenosyl-L-homocysteine + 5-Methoxy-2-methyl-3-(all-trans-polyprenyl)benzene-1,4-diol (R09737, EC 2.1.1.201). Catalysed by demethylmenaquinone methyltransferase / 2-methoxy-6-polyprenyl-1,4-benzoquinol methylase: PH4a_09070.
8) 5-Methoxy-2-methyl-3-(all-trans-polyprenyl)benzene-1,4-diol <=> 3-Demethylubiquinol. 5-Methoxy-2-methyl-3-(all-trans-polyprenyl)benzene-1,4-diol + Reduced acceptor + Oxygen <=> 3-Demethylubiquinol + Acceptor + H2O (R12067, EC 1.14.99.60). Catalysed by 3-demethoxyubiquinol 3-hydroxylase: PH4a_11990.
9) 3-Demethylubiquinol <=> Ubiquinol. S-Adenosyl-L-methionine + 3-Demethylubiquinol <=> S-Adenosyl-L-homocysteine + Ubiquinol (R12657, EC 2.1.1.64). Catalysed by 2-polyprenyl-6-hydroxyphenyl methylase / 3-demethylubiquinone-9 3-methyltransferase: PH4a_00370.

Siroheme biosynthesis, glutamyl-tRNA => siroheme (module M00846, complete in this genome)
1) L-Glutamyl-tRNA(Glu) <=> (S)-4-Amino-5-oxopentanoate. Reaction R04109 (PH4a_16355), as in step 2 of module M00121.
2) (S)-4-Amino-5-oxopentanoate <=> 5-Aminolevulinate. Reaction R02272 (hemL), as in step 3 of module M00121.
3) 5-Aminolevulinate <=> Porphobilinogen. Reaction R00036 (PH4a_16600), as in step 4 of module M00121.
4) Porphobilinogen <=> Hydroxymethylbilane. Reaction R00084 (PH4a_08130), as in step 5 of module M00121.
5) Hydroxymethylbilane <=> Uroporphyrinogen III. Reaction R03165 (PH4a_08125), as in step 6 of module M00121.
6) Uroporphyrinogen III <=> Precorrin 2. 2 S-Adenosyl-L-methionine + Uroporphyrinogen III <=> 2 S-Adenosyl-L-homocysteine + Precorrin 2 (R03194, EC 2.1.1.107). Catalysed by uroporphyrin-III C-methyltransferase / precorrin-2 dehydrogenase / sirohydrochlorin ferrochelatase: cobA (PH4a_03465), cobA (PH4a_16710); uroporphyrin-III C-methyltransferase: PH4a_08120.
7) Precorrin 2 <=> Sirohydrochlorin. Precorrin 2 + NAD+ <=> Sirohydrochlorin + NADH + H+ (R03947, EC 1.3.1.76). Catalysed by uroporphyrin-III C-methyltransferase / precorrin-2 dehydrogenase / sirohydrochlorin ferrochelatase: cobA.
8) Sirohydrochlorin <=> Siroheme. Siroheme + 2 H+ <=> Fe2+ + Sirohydrochlorin (R02864, EC 4.99.1.4). Catalysed by uroporphyrin-III C-methyltransferase / precorrin-2 dehydrogenase / sirohydrochlorin ferrochelatase: cobA.

Ubiquinone biosynthesis, O2-independent, prokaryotes, chorismate (+ polyprenyl-PP) => ubiquinol (module M00989, complete in this genome)
1) Chorismate <=> 4-Hydroxybenzoate. Reaction R01302 (PH4a_05315), as in step 1 of module M00117.
2) 4-Hydroxybenzoate + all-trans-Polyprenyl diphosphate <=> 4-Hydroxy-3-polyprenylbenzoate. Reaction R05000 (ubiA), as in step 2 of module M00117.
3) 4-Hydroxy-3-polyprenylbenzoate <=> 2-Polyprenylphenol. Reaction R04985 (PH4a_09110, PH4a_00670), as in step 3 of module M00117.
4) 2-Polyprenylphenol <=> 2-Polyprenyl-6-hydroxyphenol. 2-Polyprenylphenol + Prephenate + Acceptor <=> 2-Polyprenyl-6-hydroxyphenol + Phenylpyruvate + CO2 + Reduced acceptor (R13439, EC 1.97.1.15). Catalysed by 2-(all-trans-polyprenyl)phenol 6-hydroxylase (prephenate) UbiU: PH4a_08620; 2-(all-trans-polyprenyl)phenol 6-hydroxylase (prephenate) UbiV: PH4a_08615.
5) 2-Polyprenyl-6-hydroxyphenol <=> 2-Polyprenyl-6-methoxyphenol. Reaction R08769 (PH4a_00370), as in step 5 of module M00117.
6) 2-Polyprenyl-6-methoxyphenol <=> 2-Methoxy-6-all-trans-polyprenyl-1,4-benzoquinol. 2-Polyprenyl-6-methoxyphenol + Prephenate + Acceptor <=> 2-Methoxy-6-all-trans-polyprenyl-1,4-benzoquinol + Phenylpyruvate + CO2 + Reduced acceptor (R13440, EC 1.97.1.15). Catalysed by 2-(all-trans-polyprenyl)phenol 6-hydroxylase (prephenate) UbiU: PH4a_08620; 2-(all-trans-polyprenyl)phenol 6-hydroxylase (prephenate) UbiV: PH4a_08615.
7) 2-Methoxy-6-all-trans-polyprenyl-1,4-benzoquinol <=> 5-Methoxy-2-methyl-3-(all-trans-polyprenyl)benzene-1,4-diol. Reaction R09737 (PH4a_09070), as in step 7 of module M00117.
8) 5-Methoxy-2-methyl-3-(all-trans-polyprenyl)benzene-1,4-diol <=> 3-Demethylubiquinol. 5-Methoxy-2-methyl-3-(all-trans-polyprenyl)benzene-1,4-diol + Prephenate + Acceptor <=> 3-Demethylubiquinol + Phenylpyruvate + CO2 + Reduced acceptor (R13441, EC 1.97.1.15). Catalysed by 2-(all-trans-polyprenyl)phenol 6-hydroxylase (prephenate) UbiU: PH4a_08620; 2-(all-trans-polyprenyl)phenol 6-hydroxylase (prephenate) UbiV: PH4a_08615.
9) 3-Demethylubiquinol <=> Ubiquinol. Reaction R12657 (PH4a_00370), as in step 9 of module M00117.

Shikimate pathway, phosphoenolpyruvate + erythrose-4P => chorismate (module M00022, complete in this genome)
1) Phosphoenolpyruvate + D-Erythrose 4-phosphate <=> 2-Dehydro-3-deoxy-D-arabino-heptonate 7-phosphate. Phosphoenolpyruvate + D-Erythrose 4-phosphate + H2O <=> 2-Dehydro-3-deoxy-D-arabino-heptonate 7-phosphate + Orthophosphate (R01826, EC 2.5.1.54). Catalysed by 3-deoxy-7-phosphoheptulonate synthase: PH4a_11660, PH4a_12305, PH4a_14330.
2) 2-Dehydro-3-deoxy-D-arabino-heptonate 7-phosphate <=> 3-Dehydroquinate. 2-Dehydro-3-deoxy-D-arabino-heptonate 7-phosphate <=> 3-Dehydroquinate + Orthophosphate (R03083, EC 4.2.3.4). Catalysed by 3-dehydroquinate synthase: PH4a_06685.
3) 3-Dehydroquinate <=> 3-Dehydroshikimate. 3-Dehydroquinate <=> 3-Dehydroshikimate + H2O (R03084, EC 4.2.1.10). Catalysed by 3-dehydroquinate dehydratase II: aroQ (PH4a_09575).
4) 3-Dehydroshikimate <=> Shikimate. Shikimate + NADP+ <=> 3-Dehydroshikimate + NADPH + H+ (R02413, EC 1.1.1.25). Catalysed by shikimate dehydrogenase: PH4a_07905.
5) Shikimate <=> Shikimate 3-phosphate. ATP + Shikimate <=> ADP + Shikimate 3-phosphate (R02412, EC 2.7.1.71). Catalysed by shikimate kinase: PH4a_06680, PH4a_11550.
6) Shikimate 3-phosphate <=> 5-O-(1-Carboxyvinyl)-3-phosphoshikimate. Phosphoenolpyruvate + Shikimate 3-phosphate <=> Orthophosphate + 5-O-(1-Carboxyvinyl)-3-phosphoshikimate (R03460, EC 2.5.1.19). Catalysed by 3-phosphoshikimate 1-carboxyvinyltransferase: aroA (PH4a_13050).
7) 5-O-(1-Carboxyvinyl)-3-phosphoshikimate <=> Chorismate. 5-O-(1-Carboxyvinyl)-3-phosphoshikimate <=> Chorismate + Orthophosphate (R01714, EC 4.2.3.5). Catalysed by chorismate synthase: PH4a_00775.

Tryptophan biosynthesis, chorismate => tryptophan (module M00023, complete in this genome)
1) Chorismate <=> Anthranilate. Chorismate + Ammonia <=> Anthranilate + Pyruvate + H2O (R00985, EC 4.1.3.27). Catalysed by anthranilate synthase component I: PH4a_14795; anthranilate synthase component II: PH4a_14790. Alternatively: Chorismate + L-Glutamine <=> Anthranilate + Pyruvate + L-Glutamate (R00986, EC 4.1.3.27). Catalysed by anthranilate synthase component I: PH4a_14795; anthranilate synthase component II: PH4a_14790.
2) Anthranilate <=> N-(5-Phospho-D-ribosyl)anthranilate. N-(5-Phospho-D-ribosyl)anthranilate + Diphosphate <=> Anthranilate + 5-Phospho-alpha-D-ribose 1-diphosphate (R01073, EC 2.4.2.18). Catalysed by anthranilate phosphoribosyltransferase: trpD (PH4a_14785).
3) N-(5-Phospho-D-ribosyl)anthranilate <=> 1-(2-Carboxyphenylamino)-1-deoxy-D-ribulose 5-phosphate (R03509, EC 5.3.1.24). Catalysed by indole-3-glycerol phosphate synthase / phosphoribosylanthranilate isomerase: PH4a_14780.
4) 1-(2-Carboxyphenylamino)-1-deoxy-D-ribulose 5-phosphate <=> Indoleglycerol phosphate. 1-(2-Carboxyphenylamino)-1-deoxy-D-ribulose 5-phosphate <=> Indoleglycerol phosphate + CO2 + H2O (R03508, EC 4.1.1.48). Catalysed by indole-3-glycerol phosphate synthase / phosphoribosylanthranilate isomerase: PH4a_14780.
5) Indoleglycerol phosphate <=> L-Tryptophan. L-Serine + Indoleglycerol phosphate <=> L-Tryptophan + D-Glyceraldehyde 3-phosphate + H2O (R02722, EC 4.2.1.20). Catalysed by tryptophan synthase alpha chain: PH4a_14770; tryptophan synthase beta chain: trpB (PH4a_14775).

Glyoxylate cycle (module M00012, complete in this genome)
1) Acetyl-CoA + Oxaloacetate <=> Citrate. Citrate + CoA <=> Acetyl-CoA + H2O + Oxaloacetate (R00351, EC 2.3.3.1). Catalysed by citrate synthase: gltA (PH4a_12170).
2) Citrate <=> cis-Aconitate. Citrate <=> cis-Aconitate + H2O (R01325, EC 4.2.1.3). Catalysed by aconitate hydratase 2 / 2-methylisocitrate dehydratase: acnB (PH4a_02175); aconitate hydratase A / 2-methylisocitrate dehydratase: acnA (PH4a_14860).
3) cis-Aconitate <=> Isocitrate. Isocitrate <=> cis-Aconitate + H2O (R01900, EC 4.2.1.3). Catalysed by aconitate hydratase 2 / 2-methylisocitrate dehydratase: acnB; aconitate hydratase A / 2-methylisocitrate dehydratase: acnA.
4) Isocitrate <=> Glyoxylate. Isocitrate <=> Succinate + Glyoxylate (R00479, EC 4.1.3.1). Catalysed by isocitrate/methylisocitrate lyase: PH4a_05365.
5) Acetyl-CoA + Glyoxylate <=> (S)-Malate. (S)-Malate + CoA <=> Acetyl-CoA + H2O + Glyoxylate (R00472, EC 2.3.3.9). Catalysed by malate synthase: PH4a_05370.
6) (S)-Malate <=> Oxaloacetate. (S)-Malate + NAD+ <=> Oxaloacetate + NADH + H+ (R00342, EC 1.1.1.37). Catalysed by malate dehydrogenase: PH4a_08450.

Threonine biosynthesis, aspartate => homoserine => threonine (module M00018, complete in this genome)
1) L-Aspartate <=> 4-Phospho-L-aspartate. ATP + L-Aspartate <=> ADP + 4-Phospho-L-aspartate (R00480, EC 2.7.2.4). Catalysed by aspartate kinase: PH4a_05325; bifunctional aspartokinase / homoserine dehydrogenase 1: PH4a_10020; bifunctional aspartokinase / homoserine dehydrogenase 2: metL (PH4a_07520).
2) 4-Phospho-L-aspartate <=> L-Aspartate 4-semialdehyde. L-Aspartate 4-semialdehyde + Orthophosphate + NADP+ <=> 4-Phospho-L-aspartate + NADPH + H+ (R02291, EC 1.2.1.11). Catalysed by aspartate-semialdehyde dehydrogenase: asd (PH4a_07110).
3) L-Aspartate 4-semialdehyde <=> L-Homoserine. L-Homoserine + NAD+ <=> L-Aspartate 4-semialdehyde + NADH + H+ (R01773, EC 1.1.1.3). Catalysed by bifunctional aspartokinase / homoserine dehydrogenase 1: PH4a_10020; bifunctional aspartokinase / homoserine dehydrogenase 2: metL. Alternatively: L-Homoserine + NADP+ <=> L-Aspartate 4-semialdehyde + NADPH + H+ (R01775, EC 1.1.1.3). Catalysed by bifunctional aspartokinase / homoserine dehydrogenase 1: PH4a_10020; bifunctional aspartokinase / homoserine dehydrogenase 2: metL.
4) L-Homoserine <=> O-Phospho-L-homoserine. ATP + L-Homoserine <=> ADP + O-Phospho-L-homoserine (R01771, EC 2.7.1.39). Catalysed by homoserine kinase: PH4a_10025.
5) O-Phospho-L-homoserine <=> L-Threonine. O-Phospho-L-homoserine + H2O <=> L-Threonine + Orthophosphate (R01466, EC 4.2.3.1). Catalysed by threonine synthase: PH4a_10030.

Pantothenate biosynthesis, valine/L-aspartate => pantothenate (module M00119, complete in this genome)
1) L-Valine <=> 3-Methyl-2-oxobutanoic acid. Reaction R01214 (PH4a_07980), as in step 5 of module M00019.
2) 3-Methyl-2-oxobutanoic acid <=> 2-Dehydropantoate. 5,10-Methylenetetrahydrofolate + 3-Methyl-2-oxobutanoic acid + H2O <=> Tetrahydrofolate + 2-Dehydropantoate (R01226, EC 2.1.2.11). Catalysed by 3-methyl-2-oxobutanoate hydroxymethyltransferase: panB (PH4a_10980).
3) 2-Dehydropantoate <=> (R)-Pantoate. (R)-Pantoate + NADP+ <=> 2-Dehydropantoate + NADPH + H+ (R02472, EC 1.1.1.169). Catalysed by 2-dehydropantoate 2-reductase: PH4a_10495.
